A KEGG organism pathway
Organism: Equus caballus (horse) (Eukaryotes > Animals > Mammals > Perissodactyla) (part 11 of 15)
Projected from a reference pathway through KEGG orthologs, so not all of it need apply to this organism.

## Further reactions
- Testosterone <=> Androstenediol. Testosterone + H+ + NADH <=> Androstenediol + NAD+ (R02499, EC 1.1.1.145, 5.3.3.1). Catalysed by 3beta-hydroxy-Delta5-steroid dehydrogenase / steroid Delta-isomerase: HSD3B2.
- Androstenediol <=> Dehydroepiandrosterone. Androstenediol + NAD+ <=> Dehydroepiandrosterone + NADH + H+ (R03406, EC 1.1.1.51). Catalysed by aldo-keto reductase family 1 member C3: 100057212, 100070491, 100070501, 100070509, 100070616, 111771771, 111771772.
- Androstenediol <=> Dehydroepiandrosterone. Androstenediol + NADP+ <=> Dehydroepiandrosterone + NADPH + H+ (R03407, EC 1.1.1.51). Catalysed by aldo-keto reductase family 1 member C3: 100057212, 100070491, 100070501, 100070509, 100070616, 111771771, 111771772.
- Estradiol-17beta <=> Estriol. Estradiol-17beta + H+ + Oxygen + NADPH <=> Estriol + NADP+ + H2O (R03089, EC 1.14.14.1). Catalysed by cytochrome P450 family 1 subfamily A1: CYP1A1.
- Estriol <=> 16alpha-Hydroxyestrone. Estriol + NAD+ <=> 16alpha-Hydroxyestrone + NADH + H+ (R04681, EC 1.1.1.62). Catalysed by 17beta-estradiol 17-dehydrogenase: HSD17B1; 17beta-estradiol 17-dehydrogenase / very-long-chain 3-oxoacyl-CoA reductase: HSD17B12, 100070719; 17beta-estradiol 17-dehydrogenase / 3alpha(17beta)-hydroxysteroid dehydrogenase (NAD+): HSD17B2; 17beta-estradiol 17-dehydrogenase / all-trans-retinol dehydrogenase (NAD+) / 3alpha(17beta)-hydroxysteroid dehydrogenase (NAD+): HSD17B6; 17beta-estradiol 17-dehydrogenase / 3alpha(17beta)-hydroxysteroid dehydrogenase (NAD+) / 3-oxoacyl-[acyl-carrier protein] reductase alpha subunit: HSD17B8; 17beta-estradiol 17-dehydrogenase / 3beta-hydroxysteroid 3-dehydrogenase: HSD17B7.
- Estriol <=> 16alpha-Hydroxyestrone. Estriol + NADP+ <=> 16alpha-Hydroxyestrone + NADPH + H+ (R04682, EC 1.1.1.62). Catalysed by 17beta-estradiol 17-dehydrogenase: HSD17B1; 17beta-estradiol 17-dehydrogenase / very-long-chain 3-oxoacyl-CoA reductase: HSD17B12, 100070719; 17beta-estradiol 17-dehydrogenase / 3alpha(17beta)-hydroxysteroid dehydrogenase (NAD+): HSD17B2; 17beta-estradiol 17-dehydrogenase / all-trans-retinol dehydrogenase (NAD+) / 3alpha(17beta)-hydroxysteroid dehydrogenase (NAD+): HSD17B6; 17beta-estradiol 17-dehydrogenase / 3alpha(17beta)-hydroxysteroid dehydrogenase (NAD+) / 3-oxoacyl-[acyl-carrier protein] reductase alpha subunit: HSD17B8; 17beta-estradiol 17-dehydrogenase / 3beta-hydroxysteroid 3-dehydrogenase: HSD17B7.
- Estrone <=> Estradiol-17beta. Estradiol-17beta + NADP+ <=> Estrone + NADPH + H+ (R02353, EC 1.1.1.51, 1.1.1.62). Catalysed by 17beta-estradiol 17-dehydrogenase: HSD17B1; aldo-keto reductase family 1 member C3: 100057212, 100070491, 100070501, 100070509, 100070616, 111771771, 111771772; 17beta-estradiol 17-dehydrogenase / very-long-chain 3-oxoacyl-CoA reductase: HSD17B12, 100070719; 17beta-estradiol 17-dehydrogenase / 3alpha(17beta)-hydroxysteroid dehydrogenase (NAD+): HSD17B2; 17beta-estradiol 17-dehydrogenase / all-trans-retinol dehydrogenase (NAD+) / 3alpha(17beta)-hydroxysteroid dehydrogenase (NAD+): HSD17B6; 17beta-estradiol 17-dehydrogenase / 3alpha(17beta)-hydroxysteroid dehydrogenase (NAD+) / 3-oxoacyl-[acyl-carrier protein] reductase alpha subunit: HSD17B8; 17beta-estradiol 17-dehydrogenase / 3beta-hydroxysteroid 3-dehydrogenase: HSD17B7.
- Estrone <=> 16alpha-Hydroxyestrone. Estrone + H+ + Oxygen + NADPH <=> 16alpha-Hydroxyestrone + NADP+ + H2O (R02356, EC 1.14.14.1). Catalysed by cytochrome P450 family 3 subfamily A: CYP3A93, CYP3A89, CYP3A94, CYP3A95, CYP3A96, CYP3A97, 102149219.
- Thymine <=> Thymidine. Thymidine + Orthophosphate <=> Thymine + 2-Deoxy-D-ribose 1-phosphate (R01570, EC 2.4.2.4). Catalysed by thymidine phosphorylase: TYMP (100146854).
- Thymidine <=> dTMP. ATP + Thymidine <=> ADP + dTMP (R01567, EC 2.7.1.21). Catalysed by thymidine kinase: TK1 (100057908), TK2 (100065312).
- dTMP <=> dTDP. dTDP + H2O <=> dTMP + Orthophosphate (R02092, EC 3.6.1.5). Catalysed by apyrase: ENTPD8, ENTPD3, ENTPD1.
- dTDP <=> dTTP. dTTP + H2O <=> dTDP + Orthophosphate (R02095, EC 3.6.1.5). Catalysed by apyrase: ENTPD8, ENTPD3, ENTPD1.
- dTTP <=> dTMP. dTTP + H2O <=> dTMP + Diphosphate (R11323, EC 3.6.1.9). Catalysed by ectonucleotide pyrophosphatase/phosphodiesterase family member 1/3: ENPP3, LOC100073089, ENPP1.
- Thymidine <=> dTMP. dTMP + H2O <=> Thymidine + Orthophosphate (R01569, EC 3.1.3.5, 3.1.3.89). Catalysed by 5'-nucleotidase: NT5M, NT5C1A, NT5C1B, NT5C, NT5DC4, NT5C2; 5'-deoxynucleotidase: HDDC2; 5'-nucleotidase: NT5E, 111775308.
- iGb3-Cer + UDP-N-acetyl-D-galactosamine <=> iGb4-Cer. UDP-N-acetyl-D-galactosamine + iGb3-Cer <=> UDP + iGb4-Cer (R11321, EC 2.4.1.79). Catalysed by galactosylgalactosylglucosylceramide beta-D-acetylgalactosaminyltransferase: B3GALNT1.
- iGb4-Cer + UDP-N-acetyl-D-galactosamine <=> (Gal)2 (GalNAc)2 (Glc)1 (Cer)1. UDP-N-acetyl-D-galactosamine + iGb4-Cer <=> UDP + G02977 (R11322, EC 2.4.1.88). Catalysed by globoside alpha-N-acetylgalactosaminyltransferase: GBGT1 (100069388).
- Thomsen-Friedenreich antigen <=> Sialyl T antigen. CMP-N-acetylneuraminate + Thomsen-Friedenreich antigen <=> CMP + Sialyl T antigen (R05913, EC 2.4.3.4). Catalysed by beta-galactoside alpha-2,3-sialyltransferase (sialyltransferase 4A): ST3GAL1 (100069007); beta-galactoside alpha-2,3-sialyltransferase (sialyltransferase 4B): ST3GAL2 (100054889).
- Sialyl T antigen <=> (Gal)1 (GalNAc)1 (Neu5Ac)2 (Ser/Thr)1. CMP-N-acetylneuraminate + Sialyl T antigen <=> CMP + G00027 (R05914, EC 2.4.3.3, 2.4.3.7). Catalysed by N-acetylgalactosaminide alpha-2,6-sialyltransferase (sialyltransferase 7C): ST6GALNAC3 (100066966); N-acetylgalactosaminide alpha-2,6-sialyltransferase (sialyltransferase 7D): ST6GALNAC4 (100067121); alpha-N-acetylgalactosaminide alpha-2,6-sialyltransferase (sialyltransferase 7A): ST6GALNAC1 (100058687); alpha-N-acetylgalactosaminide alpha-2,6-sialyltransferase (sialyltransferase 7B): ST6GALNAC2 (100050960).
- (GalNAc)1 (GlcNAc)1 (Ser/Thr)1 <=> (Gal)1 (GalNAc)1 (GlcNAc)1 (Ser/Thr)1. UDP-D-galactose + G00031 <=> UDP + G00032 (R07628, EC 2.4.1.-). Catalysed by beta-1,4-galactosyltransferase 5: B4GALT5.
- Biotin <=> Biotinyl-5'-AMP. ATP + Biotin <=> Diphosphate + Biotinyl-5'-AMP (R01074, EC 6.3.4.10, 6.3.4.11, 6.3.4.15, 6.3.4.9). Catalysed by biotin---protein ligase: HLCS (100061132).
- Biotinyl-5'-AMP <=> Holo-[carboxylase]. Biotinyl-5'-AMP + Apo-[carboxylase] <=> AMP + Holo-[carboxylase] (R05145, EC 6.3.4.10, 6.3.4.11, 6.3.4.15, 6.3.4.9). Catalysed by biotin---protein ligase: HLCS.
- HCO3- <=> CO2. HCO3- + H+ <=> CO2 + H2O (R10092, EC 4.2.1.1). Catalysed by carbonic anhydrase: CA3 (100050125), CA1 (100050192), CA5B (100051095), CA6 (100051818), CA8 (100052678), CA15 (100053571), CA12 (100054028), CA14 (100054535), CA9 (100055579), CA13 (100056020), CA7 (100065583), CA5A (100070642); carbonic anhydrase 2: CA2 (100050059); carbonic anhydrase 4: CA4 (100071384).
- Starch <=> alpha-D-Glucose. Starch + H2O <=> D-Glucose + Starch (R01790, EC 3.2.1.3). Catalysed by maltase-glucoamylase: MGAM, MGAM2.
- Starch <=> Dextrin. Starch <=> Dextrin + Maltose (R02112, EC 3.2.1.1). Catalysed by alpha-amylase: 100049851, 100051073.
- Maltodextrin <=> Maltose. Maltodextrin + H2O <=> Maltose (R11262, EC 3.2.1.1). Catalysed by alpha-amylase: 100049851, 100051073.
- Maltose <=> D-Glucose. Maltose + H2O <=> 2 D-Glucose (R00028, EC 3.2.1.20). Catalysed by maltase-glucoamylase: MGAM, MGAM2; lysosomal alpha-glucosidase: GAA; neutral alpha-glucosidase C: GANC.
- S-Adenosyl-L-homocysteine <=> S-Adenosyl-L-methionine. S-Adenosyl-L-methionine + Glycine <=> S-Adenosyl-L-homocysteine + Sarcosine (R00367, EC 2.1.1.20). Catalysed by glycine N-methyltransferase: GNMT (100067145).
- 6-Pyruvoyltetrahydropterin <=> 6-Lactoyl-5,6,7,8-tetrahydropterin. 6-Lactoyl-5,6,7,8-tetrahydropterin + NADP+ <=> 6-Pyruvoyltetrahydropterin + NADPH + H+ (R04285, EC 1.1.1.184, 1.1.1.21). Catalysed by aldehyde reductase: AKR1B1; carbonyl reductase 1: 100061592, 100061622, 100061690, 100061787, 100630657.
- 6-Lactoyl-5,6,7,8-tetrahydropterin <=> Tetrahydrobiopterin. Tetrahydrobiopterin + NADP+ <=> 6-Lactoyl-5,6,7,8-tetrahydropterin + NADPH + H+ (R01813, EC 1.1.1.153). Catalysed by sepiapterin reductase: SPR.
- Tetrahydrobiopterin <=> Dihydrobiopterin. Dihydrobiopterin + NADH + H+ <=> Tetrahydrobiopterin + NAD+ (R01793, EC 1.5.1.34). Catalysed by dihydropteridine reductase: QDPR (100068697).
- 7,8-Dihydrobiopterin <=> Sepiapterin. 7,8-Dihydrobiopterin + NADP+ <=> Sepiapterin + NADPH + H+ (R02975, EC 1.1.1.153, 1.1.1.184). Catalysed by sepiapterin reductase: SPR; carbonyl reductase 1: 100061592, 100061622, 100061690, 100061787, 100630657.
- Tetrahydrobiopterin <=> Dihydrobiopterin. Dihydrobiopterin + NADPH + H+ <=> Tetrahydrobiopterin + NADP+ (R01794, EC 1.5.1.34). Catalysed by dihydropteridine reductase: QDPR.
- Tetrahydrobiopterin <=> 4a-Hydroxytetrahydrobiopterin. L-Phenylalanine + Tetrahydrobiopterin + Oxygen <=> L-Tyrosine + 4a-Hydroxytetrahydrobiopterin (R07211, EC 1.14.16.1). Catalysed by phenylalanine-4-hydroxylase: PAH.
- 4a-Hydroxytetrahydrobiopterin <=> Dihydrobiopterin. 4a-Hydroxytetrahydrobiopterin <=> Dihydrobiopterin + H2O (R04734, EC 4.2.1.96). Catalysed by 4a-hydroxytetrahydrobiopterin dehydratase: PCBD1 (100072758), PCBD2 (100630290).
- Tetrahydrobiopterin <=> 4a-Hydroxytetrahydrobiopterin. L-Tyrosine + Tetrahydrobiopterin + Oxygen <=> 3,4-Dihydroxy-L-phenylalanine + 4a-Hydroxytetrahydrobiopterin (R07212, EC 1.14.16.2). Catalysed by tyrosine 3-monooxygenase: TH.
- Tetrahydrobiopterin <=> 4a-Hydroxytetrahydrobiopterin. L-Tryptophan + Tetrahydrobiopterin + Oxygen <=> 5-Hydroxy-L-tryptophan + 4a-Hydroxytetrahydrobiopterin (R07213, EC 1.14.16.4). Catalysed by tryptophan 5-monooxygenase: TPH2, TPH1.
- Tetrahydrobiopterin <=> 6-(1'-Hydroxy-2'-oxopropyl)-tetrahydropterin. Tetrahydrobiopterin + NADP+ <=> 6-(1'-Hydroxy-2'-oxopropyl)-tetrahydropterin + NADPH + H+ (R11764, EC 1.1.1.21). Catalysed by aldehyde reductase: AKR1B1.
- 6-(1'-Hydroxy-2'-oxopropyl)-tetrahydropterin <=> 6-Pyruvoyltetrahydropterin. 6-(1'-Hydroxy-2'-oxopropyl)-tetrahydropterin + NADP+ <=> 6-Pyruvoyltetrahydropterin + NADPH + H+ (R11763, EC 1.1.1.153, 1.1.1.213). Catalysed by sepiapterin reductase: SPR; aldo-keto reductase family 1 member C3: 100057212, 100070491, 100070501, 100070509, 100070616, 111771771, 111771772.
- Tetrahydrobiopterin <=> 7,8-Dihydrobiopterin. Tetrahydrobiopterin + NADP+ <=> 7,8-Dihydrobiopterin + NADPH + H+ (R11765, EC 1.5.1.3). Catalysed by dihydrofolate reductase: DHFR.
- Naringenin <=> Naringenin 7-O-beta-D-glucoside. Naringenin 7-O-beta-D-glucoside + H2O <=> Naringenin + beta-D-Glucose (R13081, EC 3.2.1.21). Catalysed by beta-glucosidase: GBA3.
- N-Acetylneuraminate <=> N-Acetyl-D-mannosamine. N-Acetylneuraminate <=> N-Acetyl-D-mannosamine + Pyruvate (R01811, EC 4.1.3.3). Catalysed by N-acetylneuraminate lyase: NPL (100051658).
- Tyramine <=> 4-Hydroxyphenylacetaldehyde. Tyramine + H2O + Oxygen <=> 4-Hydroxyphenylacetaldehyde + Ammonia + Hydrogen peroxide (R02382, EC 1.4.3.21, 1.4.3.4). Catalysed by monoamine oxidase: MAOA, MAOB; primary-amine oxidase: LOC100065718, AOC3, AOC2.
- Very-long-chain acyl-CoA <=> Very-long-chain trans-2,3-dehydroacyl-CoA. Very-long-chain acyl-CoA + NADP+ <=> Very-long-chain trans-2,3-dehydroacyl-CoA + NADPH + H+ (R10828, EC 1.3.1.93). Catalysed by very-long-chain enoyl-CoA reductase: TECR (100065024).
- 1,3-Diaminopropane <=> 3-Aminopropanal. 1,3-Diaminopropane + Oxygen + H2O <=> 3-Aminopropanal + Ammonia + Hydrogen peroxide (R03139, EC 1.4.3.21). Catalysed by primary-amine oxidase: LOC100065718, AOC3, AOC2.
- (S)-4-Hydroxymandelonitrile <=> Dhurrin. Dhurrin + H2O <=> (S)-4-Hydroxymandelonitrile + beta-D-Glucose (R10035, EC 3.2.1.21). Catalysed by beta-glucosidase: GBA3.
- Sphinganine <=> Sphinganine 1-phosphate. ATP + Sphinganine <=> ADP + Sphinganine 1-phosphate (R02976, EC 2.7.1.91). Catalysed by sphingosine kinase: SPHK2, SPHK1.
- Sphinganine 1-phosphate <=> Ethanolamine phosphate. Sphinganine 1-phosphate <=> Ethanolamine phosphate + Hexadecanal (R02464, EC 4.1.2.27). Catalysed by sphinganine-1-phosphate aldolase: SGPL1.
- Ethanolamine phosphate <=> Acetaldehyde. Ethanolamine phosphate + H2O <=> Acetaldehyde + Ammonia + Orthophosphate (R00748, EC 4.2.3.2). Catalysed by ethanolamine-phosphate phospho-lyase: ETNPPL (100072903).
- Sphinganine <=> Dihydroceramide. Dihydroceramide + H2O <=> Fatty acid + Sphinganine (R06518, EC 3.5.1.23). Catalysed by dihydroceramidase: ACER3 (100063572); acid ceramidase: ASAH1, 111770931, 111770943; neutral ceramidase: ASAH2.
- Sphinganine <=> Sphinganine 1-phosphate. Sphinganine 1-phosphate + H2O <=> Sphinganine + Orthophosphate (R06520, EC 3.1.3.4). Catalysed by phospholipid phosphatase: PLPP3, PLPP1, PLPP2; sphingosine-1-phosphate phosphatase 1: SGPP1 (100061850); sphingosine-1-phosphate phosphotase 2: SGPP2 (100060934).
- Phytosphingosine <=> Phytoceramide. Phytoceramide + H2O <=> Fatty acid + Phytosphingosine (R06528, EC 3.5.1.23). Catalysed by acid ceramidase: ASAH1, 111770931, 111770943; neutral ceramidase: ASAH2.
- N-Acylsphingosine <=> Ceramide 1-phosphate. ATP + N-Acylsphingosine <=> ADP + Ceramide 1-phosphate (R01495, EC 2.7.1.138). Catalysed by ceramide kinase: CERK (100053604).
- N-Acylsphingosine <=> Sphingosine. Acyl-CoA + Sphingosine <=> CoA + N-Acylsphingosine (R01496, EC 2.3.1.291, 2.3.1.297, 2.3.1.298, 2.3.1.299). Catalysed by sphingoid base N-stearoyltransferase: CERS1; sphingoid base N-palmitoyltransferase: CERS6, CERS5; very-long-chain ceramide synthase: CERS2, CERS4; very-long-chain ceramide synthase / ultra-long-chain ceramide synthase: CERS3.
- Sphingosine <=> Psychosine. UDP-alpha-D-galactose + Sphingosine <=> UDP + Psychosine (R01928, EC 2.4.1.47). Catalysed by ceramide galactosyltransferase: UGT8.
- Sphingosine <=> Sphingosine 1-phosphate. Sphingosine 1-phosphate + H2O <=> Sphingosine + Orthophosphate (R06521, EC 3.1.3.4). Catalysed by phospholipid phosphatase: PLPP3, PLPP1, PLPP2; sphingosine-1-phosphate phosphatase 1: SGPP1; sphingosine-1-phosphate phosphotase 2: SGPP2.
- Sphingosine <=> Psychosine. Psychosine + H2O <=> D-Galactose + Sphingosine (R13179, EC 3.2.1.46). Catalysed by galactosylceramidase: GALC (100034130).
- N-Acylsphingosine <=> Glucosylceramide. Glucosylceramide + H2O <=> D-Glucose + N-Acylsphingosine (R01498, EC 3.2.1.45). Catalysed by glucosylceramidase: GBA1 (100063514); non-lysosomal glucosylceramidase: GBA2 (100067772).
- N-Acylsphingosine <=> Sphingomyelin. Sphingomyelin + H2O <=> N-Acylsphingosine + Choline phosphate (R02541, EC 3.1.4.12). Catalysed by sphingomyelin phosphodiesterase: SMPD1 (100069949); sphingomyelin phosphodiesterase 2: SMPD2 (100066652); sphingomyelin phosphodiesterase 3: SMPD3 (100066707); sphingomyelin phosphodiesterase 4: SMPD4 (100052086); ectonucleotide pyrophosphatase/phosphodiesterase family member 7: ENPP7 (100057000).
- N-Acylsphingosine <=> Galactosylceramide. Galactosylceramide + H2O <=> D-Galactose + N-Acylsphingosine (R03617, EC 3.2.1.46). Catalysed by galactosylceramidase: GALC.
- Galactosylceramide <=> GM4. Galactosylceramide + N-Acetylneuraminate <=> GM4 + H2O (R04018, EC 3.2.1.18). Catalysed by sialidase-1: NEU1 (100059083); sialidase-2/3/4: NEU2 (100057378), NEU3 (100064871), NEU4 (100146641).
- Galactosylceramide <=> Sulfatide. Sulfatide + H2O <=> Galactosylceramide + Sulfate (R04856, EC 3.1.6.8). Catalysed by arylsulfatase A: ARSA (100056911).
- N-Acylsphingosine <=> Ceramide 1-phosphate. Ceramide 1-phosphate + H2O <=> N-Acylsphingosine + Orthophosphate (R06522, EC 3.1.3.4). Catalysed by phospholipid phosphatase: PLPP3, PLPP1, PLPP2; sphingosine-1-phosphate phosphatase 1: SGPP1; sphingosine-1-phosphate phosphotase 2: SGPP2.
- N-Acylsphingosine <=> Sphingomyelin. N-Acylsphingosine + Phosphatidylcholine <=> Sphingomyelin + 1,2-Diacyl-sn-glycerol (R08969, EC 2.7.8.27). Catalysed by sphingomyelin synthase / ceramide phosphoethanolamine synthase / phosphatidylethanolamine phospholipase C: SGMS1 (100062484), SGMS2 (100072971).
- S-(Hydroxymethyl)glutathione <=> S-Formylglutathione. S-(Hydroxymethyl)glutathione + NAD+ <=> S-Formylglutathione + NADH + H+ (R06983, EC 1.1.1.284). Catalysed by S-(hydroxymethyl)glutathione dehydrogenase / alcohol dehydrogenase: ADH5.
- S-Formylglutathione <=> Formate. S-Formylglutathione + H2O <=> Formate + Glutathione (R00527, EC 3.1.2.12). Catalysed by S-formylglutathione hydrolase: ESD (100050585).
- (GlcNAc)2 (Man)5 (Asn)1 <=> (GlcNAc)3 (Man)5 (Asn)1. UDP-N-acetyl-D-glucosamine + G00012 <=> UDP + G00013 (R05983, EC 2.4.1.101). Catalysed by alpha-1,3-mannosyl-glycoprotein beta-1,2-N-acetylglucosaminyltransferase: MGAT1 (102149649).
- (GalNAc)2 (GlcA)1 (S)2 <=> DWA-2. G12336 + H2O <=> DWA-2 + N-Acetylgalactosamine 4-sulfate (R07825, EC 3.2.1.35). Catalysed by hyaluronoglucosaminidase: SPAM1, HYAL4, HYAL2, HYAL3, HYAL6.
- Molybdoenzyme molybdenum cofactor <=> Thio-molybdenum cofactor. Molybdoenzyme molybdenum cofactor + L-Cysteine + Reduced acceptor + H+ <=> Thio-molybdenum cofactor + L-Alanine + H2O + Acceptor (R11583, EC 2.8.1.9). Catalysed by molybdenum cofactor sulfurtransferase: MOCOS (100067480).
- Dopamine <=> 3,4-Dihydroxyphenylacetaldehyde. Dopamine + H2O + Oxygen <=> 3,4-Dihydroxyphenylacetaldehyde + Ammonia + Hydrogen peroxide (R04300, EC 1.4.3.21, 1.4.3.4). Catalysed by monoamine oxidase: MAOA, MAOB; primary-amine oxidase: LOC100065718, AOC3, AOC2.
- Dopamine <=> 3-Methoxytyramine. S-Adenosyl-L-methionine + Dopamine <=> S-Adenosyl-L-homocysteine + 3-Methoxytyramine (R04301, EC 2.1.1.6). Catalysed by catechol O-methyltransferase: COMT (100146509), 111774802.
- 3-Methoxytyramine <=> 3-Methoxy-4-hydroxyphenylacetaldehyde. 3-Methoxytyramine + H2O + Oxygen <=> 3-Methoxy-4-hydroxyphenylacetaldehyde + Hydrogen peroxide + Ammonia (R04890, EC 1.4.3.4). Catalysed by monoamine oxidase: MAOA, MAOB.
- 3-Methoxy-4-hydroxyphenylacetaldehyde <=> Homovanillate. 3-Methoxy-4-hydroxyphenylacetaldehyde + NAD+ + H2O <=> Homovanillate + NADH + H+ (R04888, EC 1.2.1.5). Catalysed by aldehyde dehydrogenase (NAD(P)+): 100053296, ALDH3B1, ALDH3A1.
- Homovanillate <=> 3,4-Dihydroxyphenylacetate. S-Adenosyl-L-methionine + 3,4-Dihydroxyphenylacetate <=> S-Adenosyl-L-homocysteine + Homovanillate (R03304, EC 2.1.1.6). Catalysed by catechol O-methyltransferase: COMT, 111774802.
- 3-Methoxy-4-hydroxyphenylacetaldehyde <=> Homovanillate. 3-Methoxy-4-hydroxyphenylacetaldehyde + NADP+ + H2O <=> Homovanillate + NADPH + H+ (R04889, EC 1.2.1.5). Catalysed by aldehyde dehydrogenase (NAD(P)+): 100053296, ALDH3B1, ALDH3A1.
- gamma-L-Glutamyl-L-cysteine <=> 5-Oxoproline + L-Cysteine (R02743, EC 4.3.2.9). Catalysed by gamma-glutamylcyclotransferase: GGCT (100069874).
- 5-Oxoproline <=> L-Glutamate. ATP + 5-Oxoproline + 2 H2O <=> ADP + Orthophosphate + L-Glutamate (R00251, EC 3.5.2.9). Catalysed by 5-oxoprolinase (ATP-hydrolysing): OPLAH (100147456).
- Propanoate <=> Propanoyl-CoA. ATP + Propanoate + CoA <=> AMP + Diphosphate + Propanoyl-CoA (R00925, EC 6.2.1.1, 6.2.1.17). Catalysed by acetyl-CoA synthetase: ACSS2, ACSS1; propionyl-CoA synthetase: ACSS3 (100061000).
- D-Tagatose 6-phosphate <=> D-Tagatose 1,6-bisphosphate. D-Tagatose 6-phosphate + ATP <=> D-Tagatose 1,6-bisphosphate + ADP (R03236, EC 2.7.1.11). Catalysed by 6-phosphofructokinase 1: PFKM, PFKL, PFKP.
- D-Tagatose 6-phosphate <=> D-Tagatose 1,6-bisphosphate. CTP + D-Tagatose 6-phosphate <=> CDP + D-Tagatose 1,6-bisphosphate (R03237, EC 2.7.1.11). Catalysed by 6-phosphofructokinase 1: PFKM, PFKL, PFKP.
- D-Tagatose 6-phosphate <=> D-Tagatose 1,6-bisphosphate. UTP + D-Tagatose 6-phosphate <=> UDP + D-Tagatose 1,6-bisphosphate (R03238, EC 2.7.1.11). Catalysed by 6-phosphofructokinase 1: PFKM, PFKL, PFKP.
- D-Tagatose 6-phosphate <=> D-Tagatose 1,6-bisphosphate. ITP + D-Tagatose 6-phosphate <=> IDP + D-Tagatose 1,6-bisphosphate (R03239, EC 2.7.1.11). Catalysed by 6-phosphofructokinase 1: PFKM, PFKL, PFKP.
- D-myo-Inositol 1,4,5-trisphosphate <=> 1D-myo-Inositol 1,4-bisphosphate. D-myo-Inositol 1,4,5-trisphosphate + H2O <=> 1D-myo-Inositol 1,4-bisphosphate + Orthophosphate (R03394, EC 3.1.3.56). Catalysed by inositol polyphosphate 5-phosphatase INPP5A: INPP5A; inositol polyphosphate 5-phosphatase INPP5J/K: INPP5J, INPP5K.
- 1D-myo-Inositol 1,4-bisphosphate <=> myo-Inositol 4-phosphate. 1D-myo-Inositol 1,4-bisphosphate + H2O <=> myo-Inositol 4-phosphate + Orthophosphate (R03393, EC 3.1.3.57). Catalysed by inositol polyphosphate 1-phosphatase: INPP1.
- myo-Inositol 4-phosphate <=> myo-Inositol. myo-Inositol 4-phosphate + H2O <=> myo-Inositol + Orthophosphate (R01186, EC 3.1.3.25). Catalysed by myo-inositol-1(or 4)-monophosphatase: IMPA1, IMPA2, 100068215.
- D-myo-Inositol 1,4,5-trisphosphate <=> 1D-myo-Inositol 1,3,4,5-tetrakisphosphate. 1D-myo-Inositol 1,3,4,5-tetrakisphosphate + H2O <=> D-myo-Inositol 1,4,5-trisphosphate + Orthophosphate (R03434, EC 3.1.3.62). Catalysed by multiple inositol-polyphosphate phosphatase / 2,3-bisphosphoglycerate 3-phosphatase: MINPP1.
- 1D-myo-Inositol 1,3,4,5-tetrakisphosphate <=> 1D-myo-Inositol 1,3,4-trisphosphate. ATP + 1D-myo-Inositol 1,3,4-trisphosphate <=> ADP + 1D-myo-Inositol 1,3,4,5-tetrakisphosphate (R03428, EC 2.7.1.159). Catalysed by inositol-1,3,4-trisphosphate 5/6-kinase / inositol-tetrakisphosphate 1-kinase: ITPK1, 111770385.
- D-myo-Inositol 1,4,5-trisphosphate <=> 1D-myo-Inositol 1,4,5,6-tetrakisphosphate. ATP + D-myo-Inositol 1,4,5-trisphosphate <=> ADP + 1D-myo-Inositol 1,4,5,6-tetrakisphosphate (R05800, EC 2.7.1.151). Catalysed by inositol-polyphosphate multikinase: IPMK.
- 1D-myo-Inositol 1,4,5,6-tetrakisphosphate <=> 1D-myo-Inositol 1,3,4,5,6-pentakisphosphate. ATP + 1D-myo-Inositol 1,4,5,6-tetrakisphosphate <=> ADP + 1D-myo-Inositol 1,3,4,5,6-pentakisphosphate (R05801, EC 2.7.1.151). Catalysed by inositol-polyphosphate multikinase: IPMK.
- Putrescine <=> 4-Aminobutyraldehyde. Putrescine + Oxygen + H2O <=> 4-Aminobutyraldehyde + Ammonia + Hydrogen peroxide (R01151, EC 1.4.3.22). Catalysed by diamine oxidase: AOC1.
- 4-Aminobutyraldehyde <=> 4-Aminobutanoate. 4-Aminobutyraldehyde + NADP+ + H2O <=> 4-Aminobutanoate + NADPH + H+ (R01986, EC 1.2.1.3). Catalysed by aldehyde dehydrogenase (NAD+): ALDH1B1, ALDH16A1, ALDH2, ALDH3A2; aldehyde dehydrogenase family 9 member A1: ALDH9A1; aldehyde dehydrogenase family 7 member A1: ALDH7A1.
- 4-Aminobutyraldehyde <=> 4-Aminobutanoate. 4-Aminobutyraldehyde + NAD+ + H2O <=> 4-Aminobutanoate + NADH + H+ (R02549, EC 1.2.1.3). Catalysed by aldehyde dehydrogenase (NAD+): ALDH1B1, ALDH16A1, ALDH2, ALDH3A2; aldehyde dehydrogenase family 9 member A1: ALDH9A1; aldehyde dehydrogenase family 7 member A1: ALDH7A1.
- N-Methylputrescine <=> 1-Methylpyrrolinium. N-Methylputrescine + Oxygen + H+ <=> 1-Methylpyrrolinium + Hydrogen peroxide + Ammonia (R04027, EC 1.4.3.21). Catalysed by primary-amine oxidase: LOC100065718, AOC3, AOC2.
- Putrescine <=> N-Acetylputrescine. Acetyl-CoA + Putrescine <=> CoA + N-Acetylputrescine (R01154, EC 2.3.1.57). Catalysed by diamine N-acetyltransferase: SAT1 (100051982), SAT2 (100073008).
- Spermidine <=> Spermine. S-Adenosylmethioninamine + Spermidine <=> 5'-Methylthioadenosine + Spermine (R02869, EC 2.5.1.22). Catalysed by spermine synthase: SMS (100051857).
- 5-Hydroxy-L-tryptophan <=> 5-Hydroxy-N-formylkynurenine. 5-Hydroxy-L-tryptophan + Oxygen <=> 5-Hydroxy-N-formylkynurenine (R02702, EC 1.13.11.52). Catalysed by indoleamine 2,3-dioxygenase: IDO2, IDO1.
- 5-Hydroxy-N-formylkynurenine <=> 5-Hydroxykynurenine. 5-Hydroxy-N-formylkynurenine + H2O <=> 5-Hydroxykynurenine + Formate (R04911, EC 3.5.1.9). Catalysed by arylformamidase: AFMID.
- L-Noradrenaline <=> 3,4-Dihydroxymandelaldehyde. L-Noradrenaline + H2O + Oxygen <=> 3,4-Dihydroxymandelaldehyde + Ammonia + Hydrogen peroxide (R02532, EC 1.4.3.4). Catalysed by monoamine oxidase: MAOA, MAOB.
- 3,4-Dihydroxymandelaldehyde <=> L-Adrenaline. L-Adrenaline + H2O + Oxygen <=> 3,4-Dihydroxymandelaldehyde + Methylamine + Hydrogen peroxide (R02919, EC 1.4.3.4). Catalysed by monoamine oxidase: MAOA, MAOB.
- L-Adrenaline <=> L-Metanephrine. S-Adenosyl-L-methionine + L-Adrenaline <=> S-Adenosyl-L-homocysteine + L-Metanephrine (R02920, EC 2.1.1.6). Catalysed by catechol O-methyltransferase: COMT, 111774802.
- L-Metanephrine <=> 3-Methoxy-4-hydroxyphenylglycolaldehyde. L-Metanephrine + H2O + Oxygen <=> 3-Methoxy-4-hydroxyphenylglycolaldehyde + Hydrogen peroxide + Methylamine (R04894, EC 1.4.3.4). Catalysed by monoamine oxidase: MAOA, MAOB.
- 3-Methoxy-4-hydroxyphenylglycolaldehyde <=> 3-Methoxy-4-hydroxymandelate. 3-Methoxy-4-hydroxyphenylglycolaldehyde + NAD+ + H2O <=> 3-Methoxy-4-hydroxymandelate + NADH + H+ (R04891, EC 1.2.1.5). Catalysed by aldehyde dehydrogenase (NAD(P)+): 100053296, ALDH3B1, ALDH3A1.
- 3-Methoxy-4-hydroxyphenylglycolaldehyde <=> 3-Methoxy-4-hydroxymandelate. 3-Methoxy-4-hydroxyphenylglycolaldehyde + NADP+ + H2O <=> 3-Methoxy-4-hydroxymandelate + NADPH + H+ (R04892, EC 1.2.1.5). Catalysed by aldehyde dehydrogenase (NAD(P)+): 100053296, ALDH3B1, ALDH3A1.
- 3,4-Dihydroxymandelaldehyde <=> 3,4-Dihydroxyphenylethyleneglycol. 3,4-Dihydroxyphenylethyleneglycol + NAD+ <=> 3,4-Dihydroxymandelaldehyde + NADH + H+ (R04880, EC 1.1.1.1). Catalysed by S-(hydroxymethyl)glutathione dehydrogenase / alcohol dehydrogenase: ADH5; alcohol dehydrogenase 1/7: ADH1S, ADH1E; alcohol dehydrogenase 6: 111772843, 111772844; alcohol dehydrogenase 4: ADH4B, ADH4A.
- 3,4-Dihydroxyphenylethyleneglycol <=> 3-Methoxy-4-hydroxyphenylethyleneglycol. S-Adenosyl-L-methionine + 3,4-Dihydroxyphenylethyleneglycol <=> S-Adenosyl-L-homocysteine + 3-Methoxy-4-hydroxyphenylethyleneglycol (R04881, EC 2.1.1.6). Catalysed by catechol O-methyltransferase: COMT, 111774802.
- 3,4-Dihydroxymandelaldehyde <=> 3,4-Dihydroxymandelate. 3,4-Dihydroxymandelaldehyde + NAD+ + H2O <=> 3,4-Dihydroxymandelate + NADH + H+ (R04882, EC 1.2.1.5). Catalysed by aldehyde dehydrogenase (NAD(P)+): 100053296, ALDH3B1, ALDH3A1.
- 3,4-Dihydroxymandelate <=> 3-Methoxy-4-hydroxymandelate. S-Adenosyl-L-methionine + 3,4-Dihydroxymandelate <=> S-Adenosyl-L-homocysteine + 3-Methoxy-4-hydroxymandelate (R04887, EC 2.1.1.6). Catalysed by catechol O-methyltransferase: COMT, 111774802.
- 3,4-Dihydroxymandelaldehyde <=> 3,4-Dihydroxymandelate. 3,4-Dihydroxymandelaldehyde + NADP+ + H2O <=> 3,4-Dihydroxymandelate + NADPH + H+ (R04883, EC 1.2.1.5). Catalysed by aldehyde dehydrogenase (NAD(P)+): 100053296, ALDH3B1, ALDH3A1.
- L-Noradrenaline <=> L-Normetanephrine. S-Adenosyl-L-methionine + L-Noradrenaline <=> S-Adenosyl-L-homocysteine + L-Normetanephrine (R02534, EC 2.1.1.6). Catalysed by catechol O-methyltransferase: COMT, 111774802.
- L-Normetanephrine <=> 3-Methoxy-4-hydroxyphenylglycolaldehyde. L-Normetanephrine + H2O + Oxygen <=> 3-Methoxy-4-hydroxyphenylglycolaldehyde + Ammonia + Hydrogen peroxide (R04893, EC 1.4.3.4). Catalysed by monoamine oxidase: MAOA, MAOB.
- L-Glutamate 5-semialdehyde <=> L-Glutamate. L-Glutamate 5-semialdehyde + NAD+ + H2O <=> L-Glutamate + NADH + H+ (R00245, EC 1.2.1.88). Catalysed by 1-pyrroline-5-carboxylate dehydrogenase: ALDH4A1, 111772327.
- 3'-Phosphoadenylyl sulfate <=> Adenylyl sulfate. 3'-Phosphoadenylyl sulfate + H2O <=> Adenylyl sulfate + Orthophosphate (R00508, EC 3.1.3.7). Catalysed by 3'(2'), 5'-bisphosphate nucleotidase: BPNT1 (100053608); Golgi-resident PAP phosphatase: BPNT2 (100067414).
- D-Galactose <=> Galactitol. D-Galactose + NADH + H+ <=> Galactitol + NAD+ (R01093, EC 1.1.1.21). Catalysed by aldehyde reductase: AKR1B1.

This pathway is Metabolic pathways - Equus caballus (horse).
KEGG pathway ecb01100
